Sulfur metabolism in an organism or community that the file does not name
Subsystem of SRR9206247.asm1 (Gibbons-Lab/2021_microbiome_course_data), a genome-scale metabolic model of an organism or community that the file does not name. It holds 3 reactions and 3 genes.
The model file names no subsystems; reactions are grouped by the subsystem or pathway that their identifiers have in BiGG, VMH, KEGG or MetaCyc, so a group may be only a fragment of its pathway.

1. Adenosine 5'-phosphosulfate reductase; (APSR), EC 1.8.4.10
   Adenosine 5'-phosphosulfate + Reduced thioredoxin -> AMP + 2 H+ + Sulfite + Oxidized thioredoxin  (cytosol)
   Genes: k141_127_20 or k141_130_143

2. FMNH2 dependent monooxygenase (FDMOtau)
   Reduced FMN + O2 + Taurine -> Aminoacetaldehyde + FMN C17H19N4O9P + H2O + H+ + Sulfite  (cytosol)

3. Sulfite reductase (menaquinol) periplasmic (SULR2pp)
   2 H+ [periplasm] + 3 Menaquinol 8 [cytosol] + Sulfite [periplasm] -> 3 H2O [periplasm] + Hydrogen sulfide [periplasm] + 3 Menaquinone 8 [cytosol]
   Genes: k141_132_5